Transport in an organism or community that the file does not name
Subsystem of 2024_论文复原 (nk17111025-hub/ATCC23270-GEM), a genome-scale metabolic model of an organism or community that the file does not name. It holds 36 reactions and 105 genes.
The model file names no subsystems; reactions are grouped by the subsystem or pathway that their identifiers have in BiGG, VMH, KEGG or MetaCyc, so a group may be only a fragment of its pathway.

1. 4hba transport (citoplasm) (x_4HBAtpp)
   4-Hydroxybenzyl_alcohol [cytosol] <-> 4-Hydroxybenzyl_alcohol [periplasm]

2. 4hba transport (x_4HBAtex)
   4-Hydroxybenzyl_alcohol [periplasm] <-> 4-Hydroxybenzyl_alcohol [extracellular space]

3. ATP synthase (5 protons for one ATP) (periplasm) (ATPS5rpp)
   5 h [periplasm] + Orthophosphate [cytosol] + ADP [cytosol] -> 4 h [cytosol] + H2O [cytosol] + ATP [cytosol]
   Genes: AFE_3205 and AFE_3209 and AFE_3202 and AFE_3203 and AFE_3208 and AFE_3207 and AFE_3204 and AFE_3206

4. BIOMASStpp
   BIOMASS [cytosol] <-> BIOMASS [periplasm]

5. BIOMASStex
   BIOMASS [periplasm] <-> BIOMASS [extracellular space]

6. cytochrome c/rusticyanin complex (CYT2)
   Rusticyanin [periplasm] + 2 Fe2 [extracellular space] -> Rusticyanin_red [periplasm] + 2 Fe3 [extracellular space]
   Genes: AFE_3153

7. fe3 ton transporter (FE32tpp)
   Fe3 [extracellular space] -> Fe3 [periplasm]
   Genes: (AFE_2267 and AFE_2268 and AFE_2269 and AFE_2270 and AFE_2271 and AFE_2273 and AFE_2274 and AFE_2275 and AFE_2276) or (AFE_2998 and AFE_2999 and AFE_2300 and AFE_2301 and AFE_2302 and AFE_2303 and AFE_2304 and AFE_2305)

8. Fe(III) ABC inner membrane transporter (FE3tpp)
   H2O [cytosol] + ATP [cytosol] + Fe3 [periplasm] -> h [cytosol] + Orthophosphate [cytosol] + ADP [cytosol] + Fe3 [cytosol]
   Genes: (AFE_1489 and AFE_1490 and AFE_1491) or (AFE_1493 and AFE_1494 and AFE_1495)

9. cytochrome c oxidase, aa3-type (CYTAA31)
   2 h [cytosol] + 0.5 O2 [cytosol] + cyc1_red [periplasm] -> H2O [cytosol] + cyc1 [periplasm]
   Genes: AFE_3149 and AFE_3150 and AFE_3148 and AFE_3147

10. EPS transport (citoplasm) (EPStpp)
   EPS-AFE [cytosol] -> EPS-AFE [periplasm]

11. EPS transport (EPStex)
   EPS-AFE [periplasm] <-> EPS-AFE [extracellular space]

12. hco3 transport (citoplasm) (HCO3tpp)
   H2CO3 [periplasm] <-> h [cytosol] + HCO3 [cytosol]

13. h transport (citoplasm) (Htpp)
   h [cytosol] -> h [periplasm] Closed in the default model.

14. voltage-gated potassium channel (Ktpp)
   K [periplasm] -> K [cytosol]
   Genes: AFE_2922 or AFE_1968 or AFE_3093 or AFE_1753

15. NRAMP dual Mn(II)/Fe(II) MntH-like transporter (MNTH)
   h [periplasm] + Fe2 [periplasm] -> h [cytosol] + Fe2 [cytosol]
   Genes: AFE_0105 or AFE_0920

16. Amt1 ammonium Amt transporter (NH4pp)
   NH4 [cytosol] -> NH4 [periplasm]
   Genes: AFE_2916 or AFE_2911 or AFE_2922 Closed in the default model.

17. polyphosphate storage (PHSTG1)
   Polyphosphate [cytosol] <-> Polyphosphate [periplasm]

18. polyphosphate storage (PHSTG2)
   Polyphosphate [periplasm] <-> Polyphosphate [extracellular space]

19. pi transport (Pitex)
   Orthophosphate [periplasm] <-> Orthophosphate [extracellular space]

20. Phosphate ABC transporter (Pitpp)
   H2O [cytosol] + ATP [cytosol] + Orthophosphate [periplasm] -> h [cytosol] + 2 Orthophosphate [cytosol] + ADP [cytosol]
   Genes: (AFE_1939 and AFE_1940 and AFE_1941) or (AFE_1434 and AFE_1435 and AFE_1436 and AFE_1437 and AFE_1438 and AFE_1439 and AFE_1440 and AFE_1441)

21. Phosphonate ABC transporter (PPTtpp)
   H2O [cytosol] + ATP [cytosol] + Phosphonate [periplasm] -> h [cytosol] + Orthophosphate [cytosol] + ADP [cytosol] + Phosphonate [cytosol]
   Genes: AFE_2278 and AFE_2279 and AFE_2280 and AFE_2281 and AFE_2282 and AFE_2283 and AFE_2284 and AFE_2285 and AFE_2286 Closed in the default model.

22. sulfate ABC transporter (SO41tpp)
   Sulfate [periplasm] + H2O [cytosol] + ATP [cytosol] -> h [cytosol] + Orthophosphate [cytosol] + ADP [cytosol] + Sulfate [cytosol] Closed in the default model.

23. sulfate permease (SO42tpp)
   Sulfate [periplasm] -> Sulfate [cytosol]
   Genes: AFE_0286 Closed in the default model.

24. sulfate ABC transporter (SO4AA1tpp)
   H2O [cytosol] + ATP [cytosol] + SulfateAA [periplasm] -> h [cytosol] + Orthophosphate [cytosol] + ADP [cytosol] + Sulfate [cytosol]

25. sulfate transport inner membrane (SO4AA2tpp)
   SulfateAA [periplasm] <-> so4aa [extracellular space]

26. Na+/Ca+2 antiporter (periplasm) (CA2tpp)
   Ca [periplasm] + Na [cytosol] -> Ca [cytosol] + Na [periplasm]
   Genes: AFE_0587

27. na transport in via proton symport (NA1tpp)
   h [cytosol] + Na [periplasm] -> h [periplasm] + Na [cytosol]

28. cytochrome c oxidase, aa3-type (1.3 protons) (CYTAA32)
   1.3 h [cytosol] + 0.5 O2 [cytosol] + ETP cycA 2 red [periplasm] -> 1.3 h [periplasm] + H2O [cytosol] + ETP cycA 2 [periplasm]
   Genes: AFE_0378

29. bc1 complex (0.5 protons) (CYTRED)
   0.5 h [periplasm] + CoQH2 [cytosol] + ETP cycA 2 [periplasm] -> 0.5 h [cytosol] + CoQ [cytosol] + ETP cycA 2 red [periplasm]
   Genes: AFE_2727 and AFE_2728 and AFE_2729 and AFE_2730 and AFE_2731

30. cytochrome oxidase bc1 (5 protons) (periplasm) (CYTBC1)
   5 h [periplasm] + CoQ [cytosol] + cycA1_red [periplasm] -> 5 h [cytosol] + CoQH2 [cytosol] + cycA1 [periplasm]
   Genes: (AFE_3108 and AFE_3109 and AFE_3110 and AFE_3111) or (AFE_2729 and AFE_2730 and AFE_2731)

31. NADH dehydrogenase (ubiquinone-8 & 5 protons) (periplasm) (NADHI)
   5 h [periplasm] + NAD [cytosol] + CoQH2 [cytosol] -> 6 h [cytosol] + NADH [cytosol] + CoQ [cytosol]
   Genes: AFE_2630 and AFE_2629 and AFE_2628 and AFE_2627 and AFE_2626 and AFE_2625 and AFE_2624 and AFE_2623 and AFE_2622 and AFE_2621 and AFE_2620 and AFE_2619 and AFE_2618 and AFE_2617

32. hydrogenase III (HYD3pp)
   2 h [cytosol] + CoQ [cytosol] + H2 [cytosol] -> 2 h [periplasm] + CoQH2 [cytosol]
   Genes: AFE_0937 and AFE_0938 and AFE_0939 and AFE_0940

33. sulfide quinone reductase (SQRED1)
   CoQ [cytosol] + H2S [periplasm] -> Sulfur [periplasm] + CoQH2 [cytosol]
   Genes: AFE_1792 or (AFE_2177 and AFE_2178 and AFE_2179 and AFE_2181) Closed in the default model.

34. s transport (Stex)
   Sulfur [periplasm] <-> Sulfur [extracellular space]

35. thiosulfate-quinone oxireductase complex (TSQOC)
   2 Thiosulfate [periplasm] + 2 h [cytosol] + CoQ [cytosol] -> Tetrathionate [periplasm] + CoQH2 [cytosol]
   Genes: AFE_0041 and AFE_0042 and AFE_0043 and AFE_0044 and AFE_0045 and AFE_0046

36. ttton transport (TTTONtex)
   Tetrathionate [periplasm] <-> Tetrathionate [extracellular space]